One subsystem of BiGGr 562_58367, a genome-scale metabolic model of Escherichia coli (genome 562.58367): 12 reactions and 21 genes.
The model file names no subsystems; reactions are grouped by the subsystem or pathway that their identifiers have in BiGG, VMH, KEGG or MetaCyc, so a group may be only a fragment of its pathway.

1. fumarate reductase, EC 1.3.99.1
   2-demethylmenaquinol-8 + fumarate(2-) → 2-demethylmenaquinone-8 + succinate(2-)  (cytosol)
   Genes: LNFEKHMA_02506 and LNFEKHMA_02507 and LNFEKHMA_02505 and LNFEKHMA_02504

2. succinyl-CoA synthetase (ADP-forming), EC 6.2.1.5
   ATP(4-) + coenzyme A(4-) + succinate(2-) ⇌ ADP(3-) + phosphate + succinyl-CoA(5-)  (cytosol)
   Genes: LNFEKHMA_04040 and LNFEKHMA_04039

3. fumarase, EC 4.2.1.2
   fumarate(2-) + H2O ⇌ (S)-malate(2-)  (cytosol)
   Genes: LNFEKHMA_00510 or LNFEKHMA_02539 or LNFEKHMA_00509

4. Malate dehydrogenase (menaquinone 8 as acceptor)
   (S)-malate(2-) + menaquinone-8 → menaquinol-8 + oxaloacetate(2-)  (cytosol)
   Genes: LNFEKHMA_01115

5. fumarate reductase
   fumarate(2-) + menaquinol-8 → menaquinone-8 + succinate(2-)  (cytosol)
   Genes: LNFEKHMA_02506 and LNFEKHMA_02507 and LNFEKHMA_02505 and LNFEKHMA_02504

6. citrate synthase, EC 2.3.3.1, 2.3.3.16, 2.3.3.3
   acetyl-CoA(4-) + H2O + oxaloacetate(2-) → citrate(3-) + coenzyme A(4-) + hydron  (cytosol)
   Genes: LNFEKHMA_04031

7. Citrate lyase, EC 4.1.3.6
   citrate(3-) → acetate + oxaloacetate(2-)  (cytosol)
   Genes: LNFEKHMA_03929 and LNFEKHMA_03932 and LNFEKHMA_03931 and LNFEKHMA_03930

8. 2-Oxogluterate dehydrogenase, EC 1.2.1.52, 1.2.4.2, 1.8.1.4
   2-oxoglutarate(2-) + coenzyme A(4-) + NAD(1-) → CO2 + NADH(2-) + succinyl-CoA(5-)  (cytosol)
   Genes: LNFEKHMA_04038 and LNFEKHMA_03442 and LNFEKHMA_04037

9. Malate dehydrogenase (ubiquinone 8 as acceptor)
   (S)-malate(2-) + ubiquinone-8 → oxaloacetate(2-) + ubiquinol-8  (cytosol)
   Genes: LNFEKHMA_01115

10. malate oxidase, EC 1.1.5.4
   (S)-malate(2-) + dioxygen → hydrogen peroxide + oxaloacetate(2-)  (cytosol)

11. aconitase (half-reaction B, Isocitrate hydro-lyase), EC 4.2.1.3
   cis-aconitate(3-) + H2O ⇌ isocitrate(3-)  (cytosol)
   Genes: LNFEKHMA_03444 or LNFEKHMA_00169

12. isocitrate dehydrogenase (NADP), EC 1.1.1.42
   isocitrate(3-) + NADP(3-) ⇌ 2-oxoglutarate(2-) + CO2 + NADPH(4-)  (cytosol)
   Genes: LNFEKHMA_00043

Genes: LNFEKHMA_04031, LNFEKHMA_00043, LNFEKHMA_02506, LNFEKHMA_02507, LNFEKHMA_02505, LNFEKHMA_02504, LNFEKHMA_00510, LNFEKHMA_02539, LNFEKHMA_00509, LNFEKHMA_03929, LNFEKHMA_03932, LNFEKHMA_03931, LNFEKHMA_03930, LNFEKHMA_04038, LNFEKHMA_03442, LNFEKHMA_04037, LNFEKHMA_01115, LNFEKHMA_04040, LNFEKHMA_04039, LNFEKHMA_03444, LNFEKHMA_00169

Subsystem: Citric Acid Cycle